ROS detoxification in Acinetobacter baumannii OIFC111
Subsystem of AGORA2 Acinetobacter baumannii OIFC111, a genome-scale metabolic model of Acinetobacter baumannii OIFC111, version 2.01. It holds 3 reactions and 8 genes.

reaction | equation | compartment | EC | gene rule | PMID
SPODM: Superoxide Dismutase | 2 H+ + 2 superoxide → Hydrogen peroxide + O2 | cytosol | 1.15.1.1 | ACIN5111_RS10660 or ACIN5111_RS21725 | -
THIORDXi: hydrogen peroxide reductase (thioredoxin) | Hydrogen peroxide + Reduced thioredoxin → 2 H2O + Oxidized thioredoxin | cytosol | 1.11.1.7 | ACIN5111_RS12525 or ACIN5111_RS07475 | -
r0010: Hydrogen-Peroxide:Hydrogen-Peroxide Oxidoreductase Ec:1.11.1.6 | 2 Hydrogen peroxide → 2 H2O + O2 | cytosol | 1.11.1.6 | ACIN5111_RS16365 or ACIN5111_RS08320 or ACIN5111_RS16695 or ACIN5111_RS12915 | -

Genes: ACIN5111_RS10660, ACIN5111_RS21725, ACIN5111_RS12525, ACIN5111_RS07475, ACIN5111_RS16365, ACIN5111_RS08320, ACIN5111_RS16695, ACIN5111_RS12915